Achromobacter xylosoxidans GCA_001299195.1 (cristalzucsd/Achromobacter_xylosoxidans): Murein Biosynthesis
Organism: Achromobacter xylosoxidans
14 reactions and 11 genes.
The model file names no subsystems; reactions are grouped by the subsystem or pathway that their identifiers have in BiGG, VMH, KEGG or MetaCyc, so a group may be only a fragment of its pathway.

- 2 Undecaprenyl-diphospho-N-acetylmuramoyl-(N-acetylglucosamine)-L-ala-D-glu-meso-2,6-diaminopimeloyl-D-ala-D-ala [cytoplasm] => 2 H+ [cytoplasm] + Two linked disacharide pentapeptide murein units (uncrosslinked, middle of chain) [periplasm] + 2 Undecaprenyl diphosphate [cytoplasm]. Murein polymerizing transglycosylase, encoded by (G_CUJ12480__46__1 and G_CUJ46071__46__1) or (G_CUI79040__46__1 and G_CUJ12480__46__1) or (G_CUI34358__46__1 and G_CUJ12480__46__1) or (G_CUI71044__46__1 and G_CUJ12480__46__1).
- Two linked disacharide pentapeptide murein units (uncrosslinked, middle of chain) [periplasm] + Undecaprenyl-diphospho-N-acetylmuramoyl-(N-acetylglucosamine)-L-ala-D-glu-meso-2,6-diaminopimeloyl-D-ala-D-ala [cytoplasm] => H+ [cytoplasm] + Undecaprenyl diphosphate [cytoplasm] + Three linked disacharide pentapeptide murein units (uncrosslinked, middle of chain) [periplasm]. Murein polymerizing transglycosylase 2 (three linked units), encoded by (G_CUJ12480__46__1 and G_CUJ46071__46__1) or (G_CUI79040__46__1 and G_CUJ12480__46__1) or (G_CUI34358__46__1 and G_CUJ12480__46__1) or (G_CUI71044__46__1 and G_CUJ12480__46__1).
- Three linked disacharide pentapeptide murein units (uncrosslinked, middle of chain) => Three disacharide linked murein units (pentapeptide crosslinked tetrapeptide (A2pm->D-ala) tetrapeptide corsslinked tetrapeptide (A2pm->D-ala)) (middle of chain) + 2 D-Alanine in the periplasm. Murein crosslinking transpeptidase 1A:(A2pm->D-ala) (periplasm), encoded by (G_CUI76163__46__1 and G_CUJ12408__46__1 and G_CUI79040__46__1) or (G_CUI76163__46__1 and G_CUJ12408__46__1 and G_CUI71044__46__1).
- H2O + Three disacharide linked murein units (pentapeptide crosslinked tetrapeptide (A2pm->D-ala) tetrapeptide corsslinked tetrapeptide (A2pm->D-ala)) (middle of chain) => D-Alanine + Three disacharide linked murein units (tetrapeptide crosslinked tetrapeptide (A2pm->D-ala) & tetrapeptide corsslinked tetrapeptide (A2pm->D-ala)) (middle of chain) in the periplasm. Murein D,D-carboxypeptidase (murein5px4px4p) (periplasm) (EC 3.4.16.4), encoded by G_CUJ36966__46__1 or G_CUJ38414__46__1 or G_CUJ38414__46__1 or G_CUI76163__46__1.
- Two linked disacharide pentapeptide murein units (uncrosslinked, middle of chain) + H2O => Two linked disacharide pentapeptide and tetrapeptide murein units (uncrosslinked, middle of chain) + D-Alanine in the periplasm. Murein D,D-carboxypeptidase (murein5p5p) (periplasm) (EC 3.4.16.4), encoded by G_CUJ36966__46__1 or G_CUJ38414__46__1 or G_CUJ38414__46__1 or G_CUI76163__46__1.
- H2O + Two linked disacharide pentapeptide and tetrapeptide murein units (uncrosslinked, middle of chain) => Two linked disacharide tetrapeptide murein units (uncrosslinked, middle of chain) + D-Alanine in the periplasm. Murein D,D-carboxypeptidase (murein5p4p) (periplasm) (EC 3.4.16.4), encoded by G_CUJ36966__46__1 or G_CUJ38414__46__1 or G_CUJ38414__46__1 or G_CUI76163__46__1.
- H2O + Two linked disacharide tetrapeptide murein units (uncrosslinked, middle of chain) => D-Alanine + Two linked disacharide tetrapeptide and tripeptide murein units (uncrosslinked, middle of chain) in the periplasm. Murein L,D-carboxypeptidase (murein4p4p) (periplasm) (EC 3.4.17.13), encoded by G_CUI51671__46__1 or G_CUI47058__46__1.
- H2O + Two linked disacharide tetrapeptide and tripeptide murein units (uncrosslinked, middle of chain) => Two linked disacharide tripeptide murein units (uncrosslinked, middle of chain) + D-Alanine in the periplasm. Murein L,D-carboxypeptidase (murein4p3p) (periplasm) (EC 3.4.17.13), encoded by G_CUI51671__46__1 or G_CUI47058__46__1.
- Two linked disacharide pentapeptide murein units (uncrosslinked, middle of chain) + H2O => D-Alanyl-D-alanine + Two linked disacharide pentapeptide and tripeptide murein units (uncrosslinked, middle of chain) in the periplasm. Murein L,D-carboxypeptidase (murein5p5p) (periplasm) (EC 3.4.17.13), encoded by G_CUI51671__46__1 or G_CUI47058__46__1.
- H2O + Two linked disacharide pentapeptide and tripeptide murein units (uncrosslinked, middle of chain) => D-Alanine + Two linked disacharide tetrapeptide and tripeptide murein units (uncrosslinked, middle of chain) in the periplasm. Murein D,D-carboxypeptidase (murein5p3p) (periplasm) (EC 3.4.16.4), encoded by G_CUJ36966__46__1 or G_CUJ38414__46__1 or G_CUJ38414__46__1 or G_CUI76163__46__1.
- Two linked disacharide pentapeptide murein units (uncrosslinked, middle of chain) => Two disacharide linked murein units, pentapeptide crosslinked tetrapeptide (A2pm->D-ala) (middle of chain) + D-Alanine in the periplasm. Murein crosslinking transpeptidase 1A:(A2pm->D-ala) (periplasm), encoded by (G_CUI76163__46__1 and G_CUJ12408__46__1 and G_CUI79040__46__1) or (G_CUI76163__46__1 and G_CUJ12408__46__1 and G_CUI71044__46__1).
- H2O + Two disacharide linked murein units, pentapeptide crosslinked tetrapeptide (A2pm->D-ala) (middle of chain) => Two disacharide linked murein units, tetrapeptide corsslinked tetrapeptide (A2pm->D-ala) (middle of chain) + D-Alanine in the periplasm. Murein D,D-carboxypeptidase (murein5px4p) (periplasm) (EC 3.4.16.4), encoded by G_CUJ36966__46__1 or G_CUJ38414__46__1 or G_CUJ36966__46__1 or G_CUJ36966__46__1.
- H2O + Two disacharide linked murein units, pentapeptide crosslinked tetrapeptide (A2pm->D-ala) (middle of chain) => Two disacharide linked murein units, tripeptide crosslinked tetrapeptide (A2pm->D-ala) (middle of chain) + D-Alanyl-D-alanine in the periplasm. Murein L,D-carboxypeptidase (murein5px4p) (periplasm) (EC 3.4.17.13), encoded by G_CUI51671__46__1 or G_CUI47058__46__1.
- H2O + Two disacharide linked murein units, pentapeptide corsslinked tripeptide (A2pm->A2pm) (middle of chain) => D-Alanyl-D-alanine + Two disacharide linked murein units, tripeptide crosslinked tripeptide (A2pm->A2pm) (middle of chain) in the periplasm. Murein L,D-carboxypeptidase (murein5px3p) (periplasm) (EC 3.4.17.13), encoded by G_CUI51671__46__1 or G_CUI47058__46__1.

Genes: G_CUJ36966__46__1, G_CUJ38414__46__1, G_CUJ12480__46__1, G_CUJ46071__46__1, G_CUI79040__46__1, G_CUI34358__46__1, G_CUI71044__46__1, G_CUI76163__46__1, G_CUI51671__46__1, G_CUI47058__46__1, G_CUJ12408__46__1